glycine biosynthesis II in Ligilactobacillus ruminis
Subsystem of 1623.0 (lanl/friendlyNets), a genome-scale metabolic model of Ligilactobacillus ruminis. It holds 3 reactions.
The model file names no subsystems; reactions are grouped by the subsystem or pathway that their identifiers have in BiGG, VMH, KEGG or MetaCyc, so a group may be only a fragment of its pathway.

reaction | equation | compartment | EC | gene rule | PMID
RXN-8629 | DIHYDROLIPOYL-GCVH + NAD -> PROTEIN-LIPOYLLYSINE + NADH + H+ | cytosol | 1.8.1.4 | - | -
glycine:H-protein-lipoyllysine oxidoreductase (decarboxylating, acceptor-amino-methylating) | Glycine + H+ + PROTEIN-LIPOYLLYSINE -> CO2 + AMINOMETHYLDIHYDROLIPOYL-GCVH | cytosol | 1.4.4.2 | - | -
[protein]-8-S-aminomethyldihydrolipoyllysine:tetrahydrofolate aminomethyltransferase (ammonia-forming) | AMINOMETHYLDIHYDROLIPOYL-GCVH + Tetrahydrofolate -> NH3 + 5-10-Methylenetetrahydrofolate + DIHYDROLIPOYL-GCVH | cytosol | 2.1.2.10 | - | -